Organism: Saccharomyces cerevisiae S288C
Source: YMDB

## Reactions of these enzymes among the pathway's metabolites
1. PA(15:1(11Z)/15:1(11Z)) + Hydrogen Ion + Cytidine triphosphate => Pyrophosphate + CDP-DG(15:1(11Z)/15:1(11Z)); enzyme: Phosphatidate cytidylyltransferase (CDS1), Phosphatidate cytidylyltransferase, mitochondrial (TAM41)
2. CDP-DG(15:1(11Z)/15:1(11Z)) + Glycerol 3-phosphate => PGP(15:1(11Z)/15:1(11Z)) + Hydrogen Ion + Cytidine monophosphate; enzyme: CDP-diacylglycerol--glycerol-3-phosphate 3-phosphatidyltransferase (PGS1)
3. PGP(15:1(11Z)/15:1(11Z)) + Water => Phosphate + PG(15:1(11Z)/15:1(11Z)); enzyme: Phosphatidylglycerophosphatase GEP4, mitochondrial (GEP4)
4. PG(15:1(11Z)/15:1(11Z)) + CDP-DG(16:0/24:1(9Z)) => Cytidine monophosphate + Hydrogen Ion + CL(15:1(11Z)/15:1(11Z)/16:0/24:1(9Z)); enzyme: Cardiolipin synthase (CRD1)
5. CL(15:1(11Z)/15:1(11Z)/16:0/24:1(9Z)) => 1-MLCL(0:0/16:0/16:0/16:0); enzyme: Cld1p (N1P9W4)
6. 2-MLCL(16:0/16:0/16:0/0:0) => CL(15:1(11Z)/15:1(11Z)/16:0/24:1(9Z)); enzyme: Taz1p (N1NWI7)

## Proteins
Probable 1-acyl-sn-glycerol-3-phosphate acyltransferase (SLC1, YDL052C, P33333); Glycerol-3-phosphate O-acyltransferase 1 (GPT1, YBL011W, P32784); Glycerol-3-phosphate O-acyltransferase 2 (GPT2, YKR067W, P36148); Lysophospholipid acyltransferase (ALE1, YOR175C, Q08548); CDP-diacylglycerol--glycerol-3-phosphate 3-phosphatidyltransferase (PGS1, YCL004W, P25578); Phosphatidate cytidylyltransferase (CDS1, YBR029C, P38221); Cardiolipin synthase (CRD1, YDL142C, Q07560); Lipase 5 (TGL5, YOR081C, Q12043); Lipase 4 (TGL4, YKR089C, P36165); Phosphatidylglycerophosphatase GEP4, mitochondrial (GEP4, YHR100C, P38812); Taz1p (N1NWI7); Cld1p (N1P9W4); Mitochondrial distribution and morphology protein 35 (MDM35, YKL053C-A, O60200); Mitochondrial distribution and morphology protein 10 (MDM10, YAL010C, P18409); Maintenance of mitochondrial morphology protein 1 (MMM1, YLL006W, P41800); Mitochondrial distribution and morphology protein 34 (MDM34, YGL219C, P53083); Phosphatidate cytidylyltransferase, mitochondrial (TAM41, YGR046W, P53230); Protein UPS1, mitochondrial (UPS1, YLR193C, Q05776); Lysophosphatidic acid:oleoyl-CoA acyltransferase 1 (LOA1, YPR139C, Q06508); Mitochondrial distribution and morphology protein 12 (MDM12, YOL009C, Q92328)

## Metabolites
Coenzyme A; Glycerol 3-phosphate; Pyrophosphate; LPA(16:0/0:0); Cytidine triphosphate; Palmityl-CoA; Dihydroxyacetone phosphate; Cytidine monophosphate; NADPH; NADP; hexadec-2-enoyl-CoA; palmitoyl-CoA; hydron; water; phosphate; PA(16:0/16:1(9Z)); CL(15:1(11Z)/15:1(11Z)/16:0/24:1(9Z)); 1-MLCL(0:0/16:0/16:0/16:0); 2-MLCL(16:0/16:0/16:0/0:0); CDP-DG(15:1(11Z)/15:1(11Z)); CDP-DG(16:0/24:1(9Z)); PA(15:1(11Z)/15:1(11Z)); PGP(15:1(11Z)/15:1(11Z)); PG(15:1(11Z)/15:1(11Z)); Glycerone phosphate

Pathway: Cardiolipin Biosynthesis CL(15:1(11Z)/15:1(11Z)/16:0/24:1(9Z)) (PW011838)